model_modified (SysBioChalmers/EnzymeConstrained_humanModels): Bile acid recycling
Organism: Homo sapiens
8 reactions and 5 genes.

1. Steryl-Sulfatase, EC 3.1.6.2
   H2O + sulfoglycolithocholate → glycolithocholate + H+ + sulfate  (cytosol)
   Genes: STS
   Evidence: PMID 1606923, 10049998

2. HMR_1848, EC 6.2.1.7
   AMP + choloyl-CoA + PPi ⇌ ATP + cholate + CoA  (endoplasmic reticulum)
   Genes: SLC27A5 or SLC27A2
   Evidence: PMID 10749848, 10884298, 438652

3. HMR_1853
   2 ATP [cytosol] + chenodiol [cytosol] + 2 H2O [cytosol] → 2 ADP [cytosol] + chenodiol [extracellular] + 2 Pi [cytosol]
   Genes: ABCC1
   Evidence: PMID 14716480, 15209530, 15297262

4. HMR_1868
   ATP [cytosol] + glycocholate [cytosol] + H2O [cytosol] → ADP [cytosol] + glycocholate [extracellular] + Pi [cytosol]
   Genes: ABCC4
   Evidence: PMID 12663868, 17404808, 11076396

5. HMR_1870
   ATP [cytosol] + H2O [cytosol] + taurocholate [cytosol] → ADP [cytosol] + Pi [cytosol] + taurocholate [extracellular]
   Genes: ABCC4
   Evidence: PMID 12663868, 17404808, 11076396

6. HMR_1872
   ATP [cytosol] + H2O [cytosol] + taurochenodeoxycholate [cytosol] → ADP [cytosol] + Pi [cytosol] + taurochenodeoxycholate [extracellular]
   Genes: ABCC1 or ABCC4
   Evidence: PMID 12663868, 17404808, 11076396

7. HMR_1874
   ATP [cytosol] + glycochenodeoxycholate [cytosol] + H2O [cytosol] → ADP [cytosol] + glycochenodeoxycholate [extracellular] + Pi [cytosol]
   Genes: ABCC4
   Evidence: PMID 12663868, 17404808, 11076396

8. HMR_1896
   ATP [cytosol] + bilirubin-bisglucuronoside [cytosol] + H2O [cytosol] → ADP [cytosol] + bilirubin-bisglucuronoside [extracellular] + Pi [cytosol]
   Genes: ABCC1
   Evidence: PMID 16983557, 16847695

Genes: STS, SLC27A5, SLC27A2, ABCC1, ABCC4